One subsystem of I46 (AGStecher/OMM12-Resource), a genome-scale metabolic model of [Clostridium] innocuum: 4 reactions and 3 genes.

1. S-Adenosyl-L-methionine:L-homocysteine S-methyltransferase, EC 2.1.1.10
   S-Adenosyl-L-methionine + Homocysteine -> H+ + L-Methionine + S-Adenosyl-homocysteine  (cytosol)
   Genes: QQR25313_1

2. S-Adenosyl-L-methionine:L-methionine S-methyltransferase, EC 2.1.1.12
   L-Methionine + S-Adenosyl-L-methionine <-> S-Adenosyl-homocysteine + S-Methyl-L-methionine  (cytosol)
   Genes: QQR25977_1 or QQR27214_1

3. S-methylmethionine homocysteine transmethylase, EC 2.1.1.10
   S-Methyl-L-methionine + Homocysteine -> H+ + 2 L-Methionine  (cytosol)
   Genes: QQR25313_1

4. S-Adenosyl-L-methionine:L-methionine S-methyltransferase, EC 2.1.1.12
   S-Adenosyl-L-methionine + Selenomethionine -> S-Adenosyl-homocysteine + Se-Methylselenomethionine  (cytosol)
   Genes: QQR25977_1 or QQR27214_1

Subsystem: S-methyl-L-methionine cycle